Reactions with no subsystem in an organism or community that the file does not name
Subsystem of Model Exported from COBRA Toolbox (emilpaulitz/PCM), a genome-scale metabolic model of an organism or community that the file does not name. It holds 70 reactions and 50 genes.

1. glutathione:NAD+ oxidoreductase (R00094), EC 1.8.1.7
   NAD+ + 2 Glutathione <=> NADH + H+, proton + Glutathione disulfide  (chloroplast)
   Genes: ATTul_0_3G49620
   Rhea 75699, 75700; KEGG R00094; MetaNetX MNXR100097

2. GTP:pyruvate 2-O-phosphotransferase (R00430), EC 2.7.1.40
   Guanosine diphosphate + Phosphoenolpyruvate + H+, proton => Pyruvate + Guanosine triphosphate  (chloroplast)
   Genes: (ATTul_0_1G39020 and ATTul_0_3G32060) or (ATTul_0_3G32060 and ATTul_0_5G51470)
   Rhea 30295, 30296; KEGG R00430; MetaNetX MNXR188179

3. pyruvate:[dihydrolipoyllysine-residue acetyltransferase]-lipoyllysine 2-oxidoreductase (decarboxylating, acceptor-acetylating) (R01699), EC 1.2.4.1
   Pyruvate + H+, proton + (R)-N6-lipoyl-L-lysyl-[protein] => CO2, carbon dioxide + (R)-N6-(S8-acetyldihydrolipoyl)-L-lysine residue  (chloroplast)
   Genes: ATTul_0_1G10090 or ATTul_0_1G36970 or ATTul_0_2G33590
   KEGG R01699; MetaNetX MNXR107129

4. formate:NADP+ oxidoreductase (R00134), EC 1.17.1.10
   NADP+ + Formate <=> NADPH + CO2, carbon dioxide  (chloroplast)
   Rhea 12000, 12001; KEGG R00134; MetaNetX MNXR106403
   Note: Evidence and GPR from Uniprot or BRENDA

5. 2-Acetolactate pyruvate-lyase (carboxylating) (R03050), EC 2.2.1.6
   ThPP, Thiamine pyrophosphate + 2-Acetolactate <=> Pyruvate + 2-(alpha-Hydroxyethyl)thiamine diphosphate  (chloroplast)
   Genes: ATTul_0_3G43760
   Rhea 24805, 24806; KEGG R03050; MetaNetX MNXR190694

6. D-alanine:2-oxoglutarate aminotransferase (R01148), EC 2.6.1.21
   alpha-Ketoglutarate, 2-Oxoglutarate + H+, proton + D-Alanine <=> Pyruvate + D-Glutamate  (chloroplast)
   Genes: At5g57850
   Rhea 15869, 15870; KEGG R01148; MetaNetX MNXR95696
   Note: Imported from aragem model, gpr from Uniprot

7. glutamate racemase (R00260), EC 5.1.1.3
   Glutamate + H+, proton <=> D-Glutamate  (chloroplast)
   Rhea 12813, 12814; KEGG R00260; MetaNetX MNXR100288
   Note: Evidence exists only for production of D-glutamate, so there must be some way to get rid of it

8. (S)-2-Aceto-2-hydroxybutanoate pyruvate-lyase (carboxylating) (R04673), EC 2.2.1.6
   H+, proton + 2-Oxobutanoate + 2-(alpha-Hydroxyethyl)thiamine diphosphate <=> ThPP, Thiamine pyrophosphate + (S)-2-Aceto-2-hydroxybutanoate  (chloroplast)
   Genes: ATTul_0_3G43760
   Rhea 33691, 33692; KEGG R04673; MetaNetX MNXR151559

9. CTP:pyruvate 2-O-phosphotransferase (R00572), EC 2.7.1.40
   Phosphoenolpyruvate + H+, proton + CDP => Pyruvate + Cytidine triphosphate  (chloroplast)
   Genes: (ATTul_0_1G39020 and ATTul_0_3G32060) or (ATTul_0_3G32060 and ATTul_0_5G51470)
   Rhea 56952, 56953; KEGG R00572; MetaNetX MNXR188730

10. CTP:D-fructose-6-phosphate 1-phosphotransferase (R00767), EC 2.7.1.11
   Cytidine triphosphate + H+, proton + D-Fructose 6-phosphate => CDP + Fructose 1,6-bisphosphate  (chloroplast)
   Genes: ATTul_0_2G22310 or ATTul_0_5G59900
   KEGG R00767; MetaNetX MNXR173114

11. UTP:pyruvate 2-O-phosphotransferase (R00659), EC 2.7.1.40
   Uridine diphosphate + Phosphoenolpyruvate + H+, proton => Pyruvate + Uridine triphosphate  (chloroplast)
   Genes: (ATTul_0_1G39020 and ATTul_0_3G32060) or (ATTul_0_3G32060 and ATTul_0_5G51470)
   Rhea 56948, 56949; KEGG R00659; MetaNetX MNXR188728

12. UTP:D-fructose-6-phosphate 1-phosphotransferase (R00769), EC 2.7.1.11
   Uridine triphosphate + H+, proton + D-Fructose 6-phosphate => Uridine diphosphate + Fructose 1,6-bisphosphate  (chloroplast)
   Genes: ATTul_0_2G22310 or ATTul_0_5G59900
   KEGG R00769; MetaNetX MNXR173115

13. ITP:pyruvate 2-O-phosphotransferase (R00724), EC 2.7.1.40
   Phosphoenolpyruvate + 2 H+, proton + IDP => Pyruvate + ITP  (chloroplast)
   Genes: (ATTul_0_1G39020 and ATTul_0_3G32060) or (ATTul_0_3G32060 and ATTul_0_5G51470)
   Rhea 56956, 56957; KEGG R00724; MetaNetX MNXR189836

14. ITP:D-fructose-6-phosphate 1-phosphotransferase (R00770), EC 2.7.1.11
   ITP + D-Fructose 6-phosphate => IDP + Fructose 1,6-bisphosphate  (chloroplast)
   Genes: ATTul_0_2G22310 or ATTul_0_5G59900
   KEGG R00770; MetaNetX MNXR173116

15. dATP:pyruvate 2-O-phosphotransferase (R01138), EC 2.7.1.40
   Phosphoenolpyruvate + H+, proton + dADP => Pyruvate + dATP  (chloroplast)
   Genes: (ATTul_0_1G39020 and ATTul_0_3G32060) or (ATTul_0_3G32060 and ATTul_0_5G51470)
   Rhea 30727, 30728; KEGG R01138; MetaNetX MNXR97145

16. 5,10-Methenyltetrahydrofolate 5-hydrolase (decyclizing) (R01655), EC 3.5.4.9
   H2O, water + 5,10-Methenyltetrahydrofolate <=> H+, proton + 10-Formyltetrahydrofolate  (chloroplast)
   Genes: ATTul_0_4G10910
   Rhea 23700, 23701; KEGG R01655; MetaNetX MNXR188454

17. beta-D-Glucose 6-phosphate ketol-isomerase (R03321), EC 5.3.1.9
   2 H+, proton + beta-D-glucose 6-phosphate <=> D-Fructose 6-phosphate  (chloroplast)
   Genes: ATTul_0_4G31990
   KEGG R03321; MetaNetX MNXR191976

18. L-glutamate:ferredoxin oxidoreductase (deaminating) (R10086), EC 1.4.7.1
   Ammonia + alpha-Ketoglutarate, 2-Oxoglutarate + 2 H+, proton + 2 Reduced ferredoxin => H2O, water + Glutamate + 2 Oxidized ferredoxin  (chloroplast)
   Genes: ATTul_0_2G40030 or ATTul_0_5G12960 or ATTul_0_5G51990
   KEGG R10086; MetaNetX MNXR113463

19. adenosine-3',5'-bisphosphate 3'-phosphohydrolase (R00188), EC 3.1.3.7, 3.1.3.97
   H2O, water + Adenosine 3',5'-bisphosphate => Orthophosphate + Adenosine 5-monophosphate  (chloroplast)
   Rhea 10040, 10041; KEGG R00188; MetaNetX MNXR190736
   Note: Imported from aragem model, gpr from Uniprot

20. AMP,sulfite:thioredoxin-disulfide oxidoreductase (adenosine-5'-phosphosulfate-forming) (R07176), EC 1.8.4.10
   Adenosine 5-monophosphate + 2 H+, proton + Sulfite + Thioredoxin disulfide => Adenosine 5-phosphosulfate + Thioredoxin  (chloroplast)
   KEGG R07176; MetaNetX MNXR153000
   Note: Evidence and GPR from Uniprot or BRENDA

21. O3-acetyl-L-serine:thiosulfate 2-amino-2-carboxyethyltransferase (reducing, L-cysteine-forming); (R04859), EC 2.5.1.47
   O-Acetyl-L-serine + Thiosulfate + Thioredoxin <=> Acetate + 2 H+, proton + Sulfite + Cysteine + Thioredoxin disulfide  (chloroplast)
   Genes: At2g43750
   KEGG R04859; MetaNetX MNXR152928

22. tRNA (N6-dimethylallyladenosine):sulfur-donor,S-adenosyl-L-methionine C2-methylthiotransferase (R10645), EC 2.8.4.3
   NADPH + 2 S-Adenosylmethionine + tRNA containing 6-isopentenyladenosine + Sulfur donor <=> NADP+ + Adenosylhomocysteine + L-Methionine + H+, proton + 5'-Deoxyadenosine + 2-Methylthio-N6-dimethylallyladenine in tRNA  (chloroplast)
   Genes: ATTul_0_4G43910
   KEGG R10645; MetaNetX MNXR113966

23. R10646, EC 2.8.4.3
   NADPH + S-Adenosylmethionine + tRNA containing 6-isopentenyladenosine + Sulfur donor <=> NADP+ + L-Methionine + 5'-Deoxyadenosine + 2-Thio-N6-dimethylallyladenine in tRNA  (chloroplast)
   Genes: ATTul_0_4G43910
   KEGG R10646; MetaNetX MNXR113967

24. R10647, EC 2.8.4.3
   S-Adenosylmethionine + 2-Thio-N6-dimethylallyladenine in tRNA <=> Adenosylhomocysteine + H+, proton + 2-Methylthio-N6-dimethylallyladenine in tRNA  (chloroplast)
   Genes: ATTul_0_4G43910
   KEGG R10647; MetaNetX MNXR113968

25. ATP:HCO3- phosphotransferase (R10948), EC 6.3.5.5
   Adenosine 5-triphosphate + 2 H+, proton + Bicarbonate => Adenosine 5-diphosphate + Carboxyphosphate  (chloroplast)
   Genes: ATTul_0_1G36750 or ATTul_0_3G36640
   Rhea 46744, 46745; KEGG R10948; MetaNetX MNXR114256

26. ADP-glucose:D-fructose 2-alpha-D-glucosyltransferase (R08676), EC 2.4.1.13
   Adenosine 5-diphosphate + H+, proton + Sucrose <=> ADP-Glucose + D-Fructose  (chloroplast)
   Genes: At5g49190
   Rhea 55080, 55081; KEGG R08676; MetaNetX MNXR150379
   Note: Evidence and GPR from Uniprot or BRENDA

27. ADP:D-ribose-5-phosphate adenylyltransferase (R01052), EC 2.7.7.35
   Adenosine 5-diphosphate + 3 H+, proton + D-Ribose 5-phosphate => Orthophosphate + ADP-ribose  (chloroplast)
   Rhea 14529, 14530; KEGG R01052; MetaNetX MNXR152047
   Note: Evidence and GPR from Uniprot or BRENDA

28. R10949, EC 6.3.5.5
   Ammonia + Carboxyphosphate => Orthophosphate + 3 H+, proton + Carbamate  (chloroplast)
   Genes: ATTul_0_1G36750 or ATTul_0_3G36640
   Rhea 46748, 46749; KEGG R10949; MetaNetX MNXR114257

29. adomet-dependent methyltransferase (aMetMethTr), EC 2.1.1.-
   S-Adenosylmethionine + Tetrahydropteroyltri-L-glutamate <=> Adenosylhomocysteine + H+, proton + 5-Methyltetrahydropteroyltri-L-glutamate  (chloroplast)
   Note: see doi.org/10.1074/jbc.M313250200

30. dGTP:pyruvate 2-O-phosphotransferase (R01858), EC 2.7.1.40
   Phosphoenolpyruvate + 2 H+, proton + dGDP => Pyruvate + dGTP  (chloroplast)
   Genes: (At1g32440 and At3g22960) or (At3g22960 and At5g52920)
   Rhea 30791, 30792; KEGG R01858; MetaNetX MNXR95613

31. ATP:adenylylsulfate 3'-phosphotransferase (R04928), EC 2.7.1.25
   Adenosine 5-triphosphate + H+, proton + Adenylyl selenate => Adenosine 5-diphosphate + 3'-Phosphoadenylyl selenate  (chloroplast)
   Genes: At2g14750 or At4g39940 or At5g67520
   KEGG R04928; MetaNetX MNXR190609
   Note: Imported from aragem model, gpr from Uniprot

32. rxn11637 (R04940)
   NADPH + 3'-Phosphoadenylyl selenate => NADP+ + 5 H+, proton + Selenite + Adenosine 3',5'-bisphosphate  (chloroplast)
   KEGG R04940; MetaNetX MNXR109237
   Note: Evidence and GPR from Uniprot or BRENDA

33. NADPH:oxidized-thioredoxin oxidoreductase (R02016), EC 1.8.1.9
   NADPH + H+, proton + Thioredoxin disulfide => NADP+ + Thioredoxin  (chloroplast)
   Genes: At2g41680
   KEGG R02016; MetaNetX MNXR146527

34. R12690, EC 2.8.1.2
   [Protein]-S-sulfanyl-L-cysteine + Thioredoxin => H+, proton + Hydrosulfide + [Protein]-L-cysteine + Thioredoxin disulfide  (chloroplast)
   KEGG R12690; MetaNetX MNXR192772
   Note: Evidence and GPR from Uniprot or BRENDA

35. R11227, EC 1.14.15.17
   O2, oxygen + 2 H+, proton + 2 Reduced ferredoxin + Pheophorbide a => H2O, water + 2 Oxidized ferredoxin + Epoxypheophorbide a  (chloroplast)
   Genes: At3g44880
   KEGG R11227; MetaNetX MNXR151037
   Note: Imported from aragem model, gpr from Uniprot

36. L-histidinol:NAD+ oxidoreductase (R01158), EC 1.1.1.23
   H2O, water + 2 NAD+ + L-histidinol => 2 NADH + 2 H+, proton + L-Histidine  (chloroplast)
   Genes: At5g63890
   Rhea 20641, 20642; KEGG R01158; MetaNetX MNXR100587
   Note: Imported from aragem model, gpr from Uniprot

37. ferredoxin:thioredoxin disulfide oxidoreductase (R09502), EC 1.8.7.2
   2 H+, proton + 2 Reduced ferredoxin + Thioredoxin disulfide => 2 Oxidized ferredoxin + Thioredoxin  (chloroplast)
   Genes: At2g04700
   KEGG R09502; MetaNetX MNXR153626

38. magnesium-protoporphyrin-IX 13-monomethyl ester,NADPH:oxygen oxidoreductase (hydroxylating) (R10068), EC 1.14.13.81
   3 NADPH + 3 O2, oxygen + 2 H+, proton + Magnesium protoporphyrin monomethyl ester => 5 H2O, water + 3 NADP+ + Divinylprotochlorophyllide  (chloroplast)
   Genes: At3g56940
   KEGG R10068; MetaNetX MNXR151216
   Note: Imported from aragem model, gpr from Uniprot

39. rxn03005 (R04326), EC 2.1.2.2
   H2O, water + 5,10-Methenyltetrahydrofolate + 5-phosphoribosylglycineamide => 2 H+, proton + 5,6,7,8-Tetrahydrofolate + 5-phosphoribosyl-formylglycinamide  (chloroplast)
   Genes: At1g31220
   Rhea 31131, 31132; KEGG R04326; MetaNetX MNXR166698
   Note: Imported from aragem model, gpr from Uniprot

40. NADH:quinone oxidoreductase (R07358), EC 1.6.5.2, 1.6.5.9
   NADH + H+, proton + Quinone => NAD+ + Hydroquinone  (chloroplast)
   KEGG R07358; MetaNetX MNXR111019
   Note: Evidence and GPR from Uniprot or BRENDA

41. Alternative NAD(P)H-ubiquinone oxidoreductase (AOX4_quin_h)
   O2, oxygen + 2 Hydroquinone => 2 H2O, water + 2 Quinone  (chloroplast)
   Genes: At4g22260

42. sucrose alpha-glucohydrolase (R00802), EC 3.2.1.20, 3.2.1.26, 3.2.1.48
   H2O, water + Sucrose => alpha-D-Glucose + D-Fructose  (chloroplast)
   Genes: At5g22510
   Rhea 33795, 33796; KEGG R00802; MetaNetX MNXR146364
   Note: Imported from aragem model, gpr from Uniprot

43. cyanoglycoside glucohydrolase (R04949), EC 3.2.1.21
   H2O, water + Cyanoglycoside => Glucose + Cyanohydrin  (chloroplast)
   KEGG R04949; MetaNetX MNXR149042
   Note: Imported from aragem model, gpr from Uniprot

44. UDPglucose:(S)-4-hydroxymandelonitrile beta-D-glucosyltransferase (R04948), EC 2.4.1.178, 2.4.1.63, 2.4.1.85
   UDP-Glucose + Cyanohydrin => Uridine diphosphate + H+, proton + Cyanoglycoside  (chloroplast)
   KEGG R04948; MetaNetX MNXR152403
   Note: Imported from aragem model, gpr from Uniprot

45. NADPH:quinone oxidoreductase (R07359), EC 1.6.5.10, 1.6.5.2
   NADPH + H+, proton + Quinone => NADP+ + Hydroquinone  (chloroplast)
   KEGG R07359; MetaNetX MNXR111020
   Note: Evidence and GPR from Uniprot or BRENDA

46. dimethylallyl-diphosphate:isopentenyl-diphosphate dimethylallylcistransferase (R01659), EC 2.5.1.142, 2.5.1.28, 2.5.1.92
   3 H+, proton + [PR0101] Isopentenyl_diphosphate + Dimethylallyl_diphosphate => Diphosphate, Pyrophosphate + Neryl diphosphate  (chloroplast)
   Rhea 11328, 11329; KEGG R01659; MetaNetX MNXR107110
   Note: Evidence and GPR from Uniprot or BRENDA

47. rxn12008 (R05611), EC 2.5.1.-
   Diphosphate, Pyrophosphate + all-trans-Octaprenyl diphosphate => [PR0101] Isopentenyl_diphosphate + all-trans-Heptaprenyl diphosphate  (chloroplast)
   Genes: At1g22940 or At1g78510 or At2g18620 or At3g14510 or At3g14530 or At3g14550 or At3g29430 or At3g32040 or At4g36810
   KEGG R05611; MetaNetX MNXR109713
   Note: Imported from aragem model, gpr from Uniprot

48. (E)-octaprenyl-diphosphate:isopentenyl-diphosphate octaprenyltranstransferase (R07267), EC 2.5.1.-
   [PR0101] Isopentenyl_diphosphate + all-trans-Octaprenyl diphosphate => Diphosphate, Pyrophosphate + all-trans-Nonaprenyl diphosphate  (chloroplast)
   Genes: At1g22940 or At1g78510 or At2g18620 or At3g14510 or At3g14530 or At3g14550 or At3g29430 or At3g32040 or At4g36810
   KEGG R07267; MetaNetX MNXR110950
   Note: Imported from aragem model, gpr from Uniprot

49. R12638, EC 2.5.1.142, 2.5.1.92
   [PR0101] Isopentenyl_diphosphate + Neryl diphosphate <=> Diphosphate, Pyrophosphate + 2-cis,6-cis-Farnesyl diphosphate  (chloroplast)
   Rhea 64572, 64573; KEGG R12638; MetaNetX MNXR117266

50. R12639, EC 2.5.1.142
   [PR0101] Isopentenyl_diphosphate + 2-cis,6-cis-Farnesyl diphosphate <=> Diphosphate, Pyrophosphate + Nerylneryl diphosphate  (chloroplast)
   Rhea 64580, 64581; KEGG R12639; MetaNetX MNXR194295

51. PPTT (R05613), EC 2.5.1.-
   [PR0101] Isopentenyl_diphosphate + all-trans-Pentaprenyl diphosphate => Diphosphate, Pyrophosphate + all-trans-Hexaprenyl diphosphate  (chloroplast)
   Genes: At1g22940 or At1g78510 or At2g18620 or At3g14510 or At3g14530 or At3g14550 or At3g29430 or At3g32040 or At4g36810
   KEGG R05613; MetaNetX MNXR146117
   Note: Imported from aragem model, gpr from Uniprot

52. trans-hexaprenyltranstransferase (R05612), EC 2.5.1.-
   [PR0101] Isopentenyl_diphosphate + all-trans-Hexaprenyl diphosphate => Diphosphate, Pyrophosphate + all-trans-Heptaprenyl diphosphate  (chloroplast)
   Genes: At1g22940 or At1g78510 or At2g18620 or At3g14510 or At3g14530 or At3g14550 or At3g29430 or At3g32040 or At4g36810
   KEGG R05612; MetaNetX MNXR145196
   Note: Imported from aragem model, gpr from Uniprot

53. (E)-heptaprenyl-diphosphate:isopentenyl-diphosphate heptaprenyltranstransferase (hepta2octaPP_h)
   [PR0101] Isopentenyl_diphosphate + all-trans-Heptaprenyl diphosphate => Diphosphate, Pyrophosphate + all-trans-Octaprenyl diphosphate  (chloroplast)
   Genes: At1g22940 or At1g78510 or At2g18620 or At3g14510 or At3g14530 or At3g14550 or At3g29430 or At3g32040 or At4g36810

54. L-glutamine:phenylpyruvate aminotransferase (R01375), EC 2.6.1.64
   Glutamine + H+, proton + Phenylpyruvate <=> Phenylalanine + 2-Oxoglutaramate  (chloroplast)
   Rhea 17593, 17594; KEGG R01375; MetaNetX MNXR125927
   Note: Evidence and GPR from Uniprot or BRENDA

55. FADH2:NAD+ oxidoreductase (R09748), EC 1.5.1.36, 1.5.1.37, 1.5.1.45
   NAD+ + FADH2 <=> NADH + H+, proton + FAD; Flavin adenine dinucleotide  (chloroplast)
   Rhea 30147, 30148; KEGG R09748; MetaNetX MNXR192650
   Note: Added for modeling purpose. Some way of activating FAD must be present

56. spontaneous NADH damaging; MNXR117736 (NADH_dmg_h)
   H2O, water + NADH + 2 H+, proton => (6S)-6beta-Hydroxy-1,4,5,6-tetrahydronicotinamide-adenine dinucleotide  (chloroplast)

57. guanosine 3'-diphosphate 5'-triphosphate 5'-phosphohydrolase (R03409), EC 3.6.1.11, 3.6.1.40
   H2O, water + Guanosine 3'-diphosphate 5'-triphosphate <=> Orthophosphate + H+, proton + Guanosine 3',5'-bis(diphosphate)  (chloroplast)
   Rhea 13073, 13074; KEGG R03409; MetaNetX MNXR100099
   Note: GPR unknown but connects pppGpp and ppGpp, and for both there is evidence in the chloroplast

58. D-alanine:oxygen oxidoreductase (deaminating) (R05861), EC 1.4.3.19, 1.4.3.3
   H2O, water + O2, oxygen + D-Alanine => Ammonia + Pyruvate + Hydrogen peroxide  (chloroplast)
   Rhea 22688, 22689; KEGG R05861; MetaNetX MNXR97134
   Note: Evidence and GPR from Uniprot or BRENDA

59. spontaneous NADPH damaging; MNXR159750 (NADPH_dmg_h)
   H2O, water + NADPH => (6S)-6beta-Hydroxy-1,4,5,6-tetrahydronicotinamide-adenine dinucleotide phosphate  (chloroplast)

60. L-cysteine:sulfur-acceptor sulfurtransferase (R11528), EC 2.8.1.7
   Cysteine + [Protein]-L-cysteine <=> L-Alanine + [Protein]-S-sulfanyl-L-cysteine  (chloroplast)
   Genes: ATTul_0_1G17330
   KEGG R11528; MetaNetX MNXR114822

61. [enzyme]-S-sulfanylcysteine:sulfur-acceptor sulfurtransferase (R11529), EC 2.8.1.7
   [Protein]-L-cysteine + [Enzyme]-S-sulfanylcysteine <=> [Enzyme]-cysteine + [Protein]-S-sulfanyl-L-cysteine  (chloroplast)
   Genes: ATTul_0_1G17330
   KEGG R11529

62. R12689, EC 2.8.1.2
   Mercaptopyruvate + [Protein]-L-cysteine => Pyruvate + H+, proton + [Protein]-S-sulfanyl-L-cysteine  (chloroplast)
   KEGG R12689; MetaNetX MNXR192771
   Note: Evidence and GPR from Uniprot or BRENDA

63. 5,10-methylenetetrahydrofolate:NADP+ oxidoreductase (R01220), EC 1.5.1.5
   NADP+ + 5,10-Methylenetetrahydrofolate <=> NADPH + 5,10-Methenyltetrahydrofolate  (chloroplast)
   Genes: ATTul_0_4G10910
   Rhea 22812, 22813; KEGG R01220; MetaNetX MNXR188456

64. ATP:Sedoheptulose 7-phosphate 1-phosphotransferase (R01843), EC 2.7.1.11
   Adenosine 5-triphosphate + Sedoheptulose 7-phosphate => Adenosine 5-diphosphate + H+, proton + Sedoheptulose 1,7-bisphosphate  (chloroplast)
   Genes: ATTul_0_2G22310 or ATTul_0_5G59900
   Rhea 31443, 31444; KEGG R01843; MetaNetX MNXR145949

65. geranylgeranyl-diphosphate:geranylgeranyl-diphosphate geranylgeranyltransferase (R07916), EC 2.5.1.32
   2 Geranylgeranyl_diphosphate => 2 Diphosphate, Pyrophosphate + all-trans-Phytoene  (chloroplast)
   Genes: At5g17230
   KEGG R07916; MetaNetX MNXR146167
   Note: Imported from aragem model, gpr from Uniprot

66. violaxanthin:ascorbate oxidoreductase (R10055), EC 1.23.5.1
   2 Ascorbate + Violaxanthin => 2 H2O, water + 2 Dehydroascorbate + Zeaxanthin  (chloroplast)
   Genes: At1g08550
   KEGG R10055; MetaNetX MNXR191878
   Note: Imported from aragem model, gpr from Uniprot

67. Fe2+:NAD+ oxidoreductase; (R00092), EC 1.16.1.7
   NADH + 2 Fe3+ => NAD+ + H+, proton + 2 Fe2+  (chloroplast)
   Genes: At5g49740
   KEGG R00092; MetaNetX MNXR106384
   Note: Imported from aragem model, gpr from Uniprot

68. R07510, EC 1.14.99.-
   15-cis-Phytoene + 2 Plastoquinone-9 => 9,9'-dicis-zeta-Carotene + 2 Plastoquinol-9  (chloroplast)
   Genes: At3g63520 or At4g19170
   KEGG R07510; MetaNetX MNXR111131
   Note: Imported from aragem model, gpr from Uniprot; Modified to account for stoichiometry; Mechanism unknown

69. valine:(S)-3-methyl-2-oxopentanoate aminotransferase (R02200), EC 2.6.1.32
   L-Valine + (S)-3-Methyl-2-oxopentanoic acid => H+, proton + 3-Methyl-2-oxobutanoate + L-Isoleucine  (chloroplast)
   Rhea 11468, 11469; KEGG R02200; MetaNetX MNXR107369
   Note: Evidence and GPR from Uniprot or BRENDA

70. 2-acetolactate methylmutase (R03052), EC 5.4.99.3
   2-Acetolactate => 3-Hydroxy-3-methyl-2-oxobutanoic acid  (chloroplast)
   Rhea 16361, 16362; MetaNetX MNXR188297
   Note: Evidence and GPR from Uniprot or BRENDA